One subsystem of AGORA2 Bacillus cereus W, a genome-scale metabolic model of Bacillus cereus W, version 2.01: 4 reactions and 3 genes.

1. alpha,beta-Dihydroxyethyl-TPP:formaldehyde glycolaldehydetransferase
   alpha,beta-Dihydroxyethyl-ThDP + formaldehyde ⇌ glycerone + proton + Thiamine diphosphate  (cytosol)
   Genes: WP_000366447.1

2. D-Xylulose-5-phosphate:formaldehyde glycolaldehydetransferase
   formaldehyde + D-xylulose 5-phosphate(2-) ⇌ glycerone + Glyceraldehyde 3-phosphate  (cytosol)
   Genes: WP_000366447.1

3. 5,10-Methylenetetrahydromethanopterin: NADP+ Oxidoreductase
   5,10-Methylenetetrahydromethanopterin + Nicotinamide adenine dinucleotide phosphate ⇌ 5,10-Methenyl-5,6,7,8-tetrahydromethanopterin + Nicotinamide adenine dinucleotide phosphate - reduced  (cytosol)
   Genes: WP_000259550.1

4. S-(hydroxymethyl)glutathione:NADP+ oxidoreductase, EC 1.1.1.284
   S-(hydroxymethyl)glutathione(1-) + Nicotinamide adenine dinucleotide phosphate ⇌ S-formylglutathionate(1-) + proton + Nicotinamide adenine dinucleotide phosphate - reduced  (cytosol)
   Genes: WP_000649079.1

Genes: WP_000366447.1, WP_000259550.1, WP_000649079.1

Subsystem: Methane metabolism